AGORA2 Serratia sp FGI94: Citric acid cycle
Organism: Serratia sp FGI94
22 reactions and 25 genes.

- Citrate <-> cis-Aconitate + H2O in the cytosol. aconitase (half-reaction A, Citrate hydro-lyase) (EC 4.2.1.3), encoded by Serratia_sp_FGI94__.RAST.CDS.3757 or (Serratia_sp_FGI94__.RAST.CDS.2391 and unknown gene). MetaNetX MNXR443.
- cis-Aconitate + H2O <-> Isocitrate in the cytosol. aconitase (half-reaction B, Isocitrate hydro-lyase) (EC 4.2.1.3), encoded by Serratia_sp_FGI94__.RAST.CDS.3757 or (Serratia_sp_FGI94__.RAST.CDS.2391 and unknown gene). MetaNetX MNXR30609.
- Isocitrate -> glyoxylate + Succinate in the cytosol. Isocitrate lyase (EC 4.1.3.1), encoded by Serratia_sp_FGI94__.RAST.CDS.4247. MetaNetX MNXR31733.
- FAD + Succinate <-> FADH2 + Fumarate in the cytosol. succinate dehydrogenase (EC 1.3.5.2), encoded by Serratia_sp_FGI94__.RAST.CDS.1153 or (unknown gene and (Serratia_sp_FGI94__.RAST.CDS.300 or Serratia_sp_FGI94__.RAST.CDS.1155) and (Serratia_sp_FGI94__.RAST.CDS.1154 or Serratia_sp_FGI94__.RAST.CDS.301)) or Serratia_sp_FGI94__.RAST.CDS.298 or Serratia_sp_FGI94__.RAST.CDS.299. MetaNetX MNXR82874.
- Fumarate + Menaquinol 8 -> Menaquinone 8 + Succinate in the cytosol. fumarate reductase (EC 1.3.99.1), encoded by (Serratia_sp_FGI94__.RAST.CDS.1154 or Serratia_sp_FGI94__.RAST.CDS.301) or (Serratia_sp_FGI94__.RAST.CDS.1153 and Serratia_sp_FGI94__.RAST.CDS.299 and unknown genes and Serratia_sp_FGI94__.RAST.CDS.298 and unknown gene) or ((Serratia_sp_FGI94__.RAST.CDS.1154 or Serratia_sp_FGI94__.RAST.CDS.301) and (Serratia_sp_FGI94__.RAST.CDS.1155 or Serratia_sp_FGI94__.RAST.CDS.300)). MetaNetX MNXR26704.
- L-malate + Menaquinone 8 -> Menaquinol 8 + Oxaloacetate in the cytosol. Malate dehydrogenase (menaquinone 8 as acceptor) (EC 1.1.5.4), encoded by Serratia_sp_FGI94__.RAST.CDS.1418. MetaNetX MNXR26688.
- L-malate + NAD+ <-> H+ + NADH + Oxaloacetate in the cytosol. Malate Dehydrogenase (EC 1.1.1.299, 1.1.1.37), encoded by Serratia_sp_FGI94__.RAST.CDS.350. Rhea 21435; KEGG R00342; MetaNetX MNXR101439.
- Citrate + CoA + H+ <-> Acetyl-CoA + H2O + Oxaloacetate in the cytosol. Oxaloacetate synthase, reversible (EC 2.3.3.1, 2.3.3.3, 4.1.3.7), encoded by Serratia_sp_FGI94__.RAST.CDS.1152. MetaNetX MNXR1298.
- ATP + Oxaloacetate -> ADP + CO2 + Phosphoenolpyruvate in the cytosol. phosphoenolpyruvate carboxykinase (EC 4.1.1.49), encoded by Serratia_sp_FGI94__.RAST.CDS.4355 or Serratia_sp_FGI94__.RAST.CDS.1907.
- Ubiquinone-8 + Succinate -> Fumarate + Ubiquinol-8 in the cytosol. succinate dehydrogenase (irreversible) (EC 1.3.5.2), encoded by (Serratia_sp_FGI94__.RAST.CDS.301 or Serratia_sp_FGI94__.RAST.CDS.1154) or (Serratia_sp_FGI94__.RAST.CDS.298 and unknown gene and Serratia_sp_FGI94__.RAST.CDS.1153 and Serratia_sp_FGI94__.RAST.CDS.299 and unknown genes or ((Serratia_sp_FGI94__.RAST.CDS.1155 or Serratia_sp_FGI94__.RAST.CDS.300) and (Serratia_sp_FGI94__.RAST.CDS.1154 or Serratia_sp_FGI94__.RAST.CDS.301)). MetaNetX MNXR69008.
- 2-Demethylmenaquinol 8 + Fumarate -> 2-Demethylmenaquinone 8 + Succinate in the cytosol. fumarate reductase (EC 1.3.99.1), encoded by (Serratia_sp_FGI94__.RAST.CDS.1154 or Serratia_sp_FGI94__.RAST.CDS.301) or (Serratia_sp_FGI94__.RAST.CDS.298 and unknown gene and Serratia_sp_FGI94__.RAST.CDS.299 and Serratia_sp_FGI94__.RAST.CDS.1153 and unknown genes or ((Serratia_sp_FGI94__.RAST.CDS.301 or Serratia_sp_FGI94__.RAST.CDS.1154) and (Serratia_sp_FGI94__.RAST.CDS.1155 or Serratia_sp_FGI94__.RAST.CDS.300)). MetaNetX MNXR69006.
- ATP + CoA + Succinate <-> ADP + phosphate + Succinyl-CoA in the cytosol. succinyl-CoA synthetase (ADP-forming) (EC 6.2.1.5), encoded by Serratia_sp_FGI94__.RAST.CDS.1159 and Serratia_sp_FGI94__.RAST.CDS.1158. MetaNetX MNXR4958.
- dihydrolipoamide + Succinyl-CoA -> S-Succinyldihydrolipoamide + CoA in the cytosol. succinyl-CoA:enzyme N6-(dihydrolipoyl)lysine S-succinyltransferase, irreversible, encoded by Serratia_sp_FGI94__.RAST.CDS.1157.
- 3-Carboxy-1-hydroxypropyl-ThPP + lipoamide <-> S-Succinyldihydrolipoamide + Thiamine diphosphate in the cytosol. 3-Carboxy-1-hydroxypropyl-ThPP:lipoamide (EC 1.2.4.2), encoded by Serratia_sp_FGI94__.RAST.CDS.1156. MetaNetX MNXR79613.
- 2-Oxoglutarate + H+ + Thiamine diphosphate -> 3-Carboxy-1-hydroxypropyl-ThPP + CO2 in the cytosol. 2-oxoglutarate dehydrogenase (EC 1.2.4.2), encoded by Serratia_sp_FGI94__.RAST.CDS.1156. MetaNetX MNXR70375.
- Fumarate + Ubiquinol-8 -> Ubiquinone-8 + Succinate in the cytosol. fumarate reductase (EC 1.3.99.1), no gene assigned.
- Fumarate + H2O <-> L-malate in the cytosol. Fumarase (EC 4.2.1.2), encoded by Serratia_sp_FGI94__.RAST.CDS.3775 or Serratia_sp_FGI94__.RAST.CDS.2357. Rhea 12463; KEGG R01082; MetaNetX MNXR99705.
- FAD + L-malate -> FADH2 + Oxaloacetate in the cytosol. (S)-Malate:FAD oxidoreductase, irreversible, encoded by Serratia_sp_FGI94__.RAST.CDS.1418.
- L-malate + Ubiquinone-8 -> Oxaloacetate + Ubiquinol-8 in the cytosol. Malate dehydrogenase (ubiquinone 8 as acceptor) (EC 1.1.5.4), encoded by Serratia_sp_FGI94__.RAST.CDS.1418. MetaNetX MNXR69427.
- L-malate + NAD+ -> CO2 + NADH + Pyruvate in the cytosol. malic enzyme (NAD) (EC 1.1.1.38), encoded by Serratia_sp_FGI94__.RAST.CDS.1451. MetaNetX MNXR3470.
- Citrate -> Acetate + Oxaloacetate in the cytosol. Citrate Lyase (EC 4.1.3.6), encoded by Serratia_sp_FGI94__.RAST.CDS.2928 or Serratia_sp_FGI94__.RAST.CDS.2927 or Serratia_sp_FGI94__.RAST.CDS.2929. Rhea 10763; KEGG R00362; MetaNetX MNXR96731.
- FADH2 + Ubiquinone-8 <-> FAD + Ubiquinol-8 in the cytosol. succinate dehyrdogenase (EC 1.3.99.1), encoded by ((Serratia_sp_FGI94__.RAST.CDS.1155 or Serratia_sp_FGI94__.RAST.CDS.300) and (Serratia_sp_FGI94__.RAST.CDS.301 or Serratia_sp_FGI94__.RAST.CDS.1154)) or Serratia_sp_FGI94__.RAST.CDS.1153. MetaNetX MNXR84240.